Fatty acid degradation in Hahella chejuensis (strain KCTC 2396)
Subsystem of Path2Models BMID000000141865, a genome-scale metabolic model of Hahella chejuensis (strain KCTC 2396). It holds 38 reactions and 43 genes.
The model assigns no subsystems; reactions are grouped by the KEGG pathway of their KEGG reaction, so a group may be only a fragment of its pathway. Arrows are two-way because the pipeline did not curate directions.

reaction | equation | compartment | EC | gene rule | PMID
Palmitoyl-CoA:oxygen 2-oxidoreductase | H(+) + palmitoyl-CoA + FAD ⇌ H(+) + FADH2 + (E)-hexadec-2-enoyl-CoA | intracellular | 1.3.3.6, 1.3.8.7, 1.3.8.8, 1.3.8.9, 1.3.99.-, 1.3.99.13, 1.3.99.3 | HCH_04437 or HCH_01061 or HCH_02846 or HCH_05789 | -
(S)-3-Hydroxyhexadecanoyl-CoA hydro-lyase | H2O + (E)-hexadec-2-enoyl-CoA ⇌ (S)-3-hydroxypalmitoyl-CoA | intracellular | 4.2.1.17, 4.2.1.74 | HCH_01573 or HCH_02185 or HCH_03409 or HCH_04756 | -
(S)-3-Hydroxyhexadecanoyl-CoA:NAD+ oxidoreductase | H(+) + NADH(2-) + 3-oxopalmitoyl-CoA(4-) ⇌ NAD(+) + (S)-3-hydroxypalmitoyl-CoA | intracellular | 1.1.1.211, 1.1.1.35 | HCH_02185 or HCH_03409 or HCH_04756 | -
(S)-3-Hydroxybutanoyl-CoA:NAD+ oxidoreductase | H(+) + NADH(2-) + acetoacetyl-CoA(4-) ⇌ (S)-3-hydroxybutanoyl-CoA(4-) + NAD(+) | intracellular | 1.1.1.157, 1.1.1.211, 1.1.1.35 | HCH_02185 or HCH_03409 or HCH_04756 or HCH_03438 | -
(S)-3-Hydroxybutanoyl-CoA hydro-lyase | H2O + crotonoyl-CoA(4-) ⇌ (S)-3-hydroxybutanoyl-CoA(4-) | intracellular | 4.2.1.-, 4.2.1.116, 4.2.1.17, 4.2.1.55 | HCH_01573 or HCH_02185 or HCH_03409 or HCH_04756 or HCH_05047 or MetaCyc_GHAL_618_MONOMER or MetaCyc_GHAL_2407_MONOMER or MetaCyc_GHAL_3777_MONOMER or MetaCyc_GHAL_4861_MONOMER or MetaCyc_GHAL_5543_MONOMER | -
(S)-3-Hydroxybutanoyl-CoA 3-epimerase | (R)-3-hydroxybutanoyl-CoA(4-) ⇌ (S)-3-hydroxybutanoyl-CoA(4-) | intracellular | 5.1.2.3 | HCH_02185 or HCH_03409 or HCH_04756 | -
(S)-hydroxyhexanoyl-CoA:NAD+ oxidoreductase | H(+) + NADH(2-) + 3-oxohexanoyl-CoA ⇌ (S)-3-hydroxyhexanoyl-CoA + NAD(+) | intracellular | 1.1.1.211, 1.1.1.35 | HCH_02185 or HCH_03409 or HCH_04756 | -
(S)-Hydroxyhexanoyl-CoA hydro-lyase | H2O + trans-hex-2-enoyl-CoA ⇌ (S)-3-hydroxyhexanoyl-CoA | intracellular | 4.2.1.-, 4.2.1.17, 4.2.1.74 | HCH_01573 or HCH_02185 or HCH_03409 or HCH_04756 | -
(S)-hydroxyoctanoyl-CoA:NAD+ oxidoreductase | H(+) + NADH(2-) + 3-oxooctanoyl-CoA ⇌ (S)-3-hydroxyoctanoyl-CoA + NAD(+) | intracellular | 1.1.1.211, 1.1.1.35 | HCH_02185 or HCH_03409 or HCH_04756 | -
(S)-Hydroxyoctanoyl-CoA hydro-lyase | H2O + trans-oct-2-enoyl-CoA ⇌ (S)-3-hydroxyoctanoyl-CoA | intracellular | 4.2.1.17, 4.2.1.74 | HCH_01573 or HCH_02185 or HCH_03409 or HCH_04756 | -
(S)-hydroxydecanoyl-CoA:NAD+ oxidoreductase | H(+) + NADH(2-) + 3-oxodecanoyl-CoA ⇌ (S)-3-hydroxydecanoyl-CoA + NAD(+) | intracellular | 1.1.1.211, 1.1.1.35 | HCH_02185 or HCH_03409 or HCH_04756 | -
(S)-Hydroxydecanoyl-CoA hydro-lyase | H2O + trans-dec-2-enoyl-CoA ⇌ (S)-3-hydroxydecanoyl-CoA | intracellular | 4.2.1.17, 4.2.1.74 | HCH_01573 or HCH_02185 or HCH_03409 or HCH_04756 or MetaCyc_GHAL_618_MONOMER or MetaCyc_GHAL_2407_MONOMER or MetaCyc_GHAL_3777_MONOMER or MetaCyc_GHAL_4861_MONOMER or MetaCyc_GHAL_5543_MONOMER | -
rubredoxin:NAD+ oxidoreductase | H(+) + 2 a reduced rubredoxin + NAD(+) ⇌ NADH(2-) + 2 an oxidized rubredoxin | intracellular | 1.18.1.1, 1.18.1.3, 1.18.1.4 | HCH_00777 | -
Alkane,reduced-rubredoxin:oxygen 1-oxidoreductase | A + dioxygen + a reduced rubredoxin ⇌ H2O + an oxidized rubredoxin + a primary alcohol | intracellular | 1.14.15.3 | HCH_04734 | -
Fatty acid,reduced rubredoxin:oxygen oxidoreductase (omega-hydroxylating) | H2O + an oxidized rubredoxin + omega-hydroxy fatty acid ⇌ dioxygen + a reduced rubredoxin + fatty acid anion | intracellular | 1.14.15.3 | HCH_04734 | -
Aldehyde:NAD+ oxidoreductase | H2O + aldehyde + NAD(+) ⇌ 2 H(+) + NADH(2-) + fatty acid anion | intracellular | 1.2.1.3, 1.2.1.5 | HCH_01490 or HCH_01852 or HCH_03162 or MetaCyc_GHAL_705_MONOMER or MetaCyc_GHAL_974_MONOMER or MetaCyc_GHAL_1428_MONOMER or MetaCyc_GHAL_1780_MONOMER or MetaCyc_GHAL_2106_MONOMER or MetaCyc_GHAL_3037_MONOMER or MetaCyc_GHAL_6093_MONOMER or MetaCyc_GHAL_6121_MONOMER | -
Fatty acid,reduced-flavoprotein:oxygen oxidoreductase (omega-hydroxylating) | H2O + an oxidized flavoprotein + omega-hydroxy fatty acid ⇌ a reduced flavoprotein + dioxygen + fatty acid anion | intracellular | 1.14.15.3 | HCH_04734 | -
(S)-3-hydroxydodecanoyl-CoA:NAD+ oxidoreductase | H(+) + NADH(2-) + 3-oxolauroyl-CoA ⇌ (S)-3-hydroxylauroyl-CoA + NAD(+) | intracellular | 1.1.1.211, 1.1.1.35 | HCH_02185 or HCH_03409 or HCH_04756 | -
(S)-3-Hydroxydodecanoyl-CoA hydro-lyase | H2O + trans-dodec-2-enoyl-CoA(4-) ⇌ (S)-3-hydroxylauroyl-CoA | intracellular | 4.2.1.17, 4.2.1.74 | HCH_01573 or HCH_02185 or HCH_03409 or HCH_04756 | -
primary_alcohol:NAD+ oxidoreductase | H(+) + NADH(2-) + aldehyde ⇌ NAD(+) + a primary alcohol | intracellular | 1.1.1.1, 1.1.1.71 | HCH_01446 or HCH_05054 or MetaCyc_GHAL_4868_MONOMER or MetaCyc_GHAL_6120_MONOMER | -
(S)-3-Hydroxytetradecanoyl-CoA:NAD+ oxidoreductase | H(+) + NADH(2-) + 3-oxotetradecanoyl-CoA ⇌ (S)-3-hydroxytetradecanoyl-CoA + NAD(+) | intracellular | 1.1.1.211, 1.1.1.35 | HCH_02185 or HCH_03409 or HCH_04756 | -
(S)-3-Hydroxytetradecanoyl-CoA hydro-lyase | H2O + trans-tetradec-2-enoyl-CoA ⇌ (S)-3-hydroxytetradecanoyl-CoA | intracellular | 4.2.1.17, 4.2.1.74 | HCH_01573 or HCH_02185 or HCH_03409 or HCH_04756 | -
Decanoyl-CoA:(acceptor) 2,3-oxidoreductase | H(+) + FADH2 + trans-dec-2-enoyl-CoA ⇌ H(+) + decanoyl-CoA + FAD | intracellular | 1.3.3.6, 1.3.8.7, 1.3.8.8, 1.3.99.-, 1.3.99.13, 1.3.99.3 | HCH_04437 or HCH_01061 or HCH_02846 or HCH_05789 | -
Decanoyl-CoA:acetyl-CoA C-acyltransferase | CoA + 3-oxolauroyl-CoA ⇌ acetyl-CoA(4-) + decanoyl-CoA | intracellular | 2.3.1.155, 2.3.1.16, 2.3.1.9 | HCH_04754 | -
butanoyl-CoA:acetyl-CoA C-butanoyltransferase | CoA + 3-oxohexanoyl-CoA ⇌ acetyl-CoA(4-) + butanoyl-CoA | intracellular | 2.3.1.155, 2.3.1.16, 2.3.1.9 | HCH_01365 or HCH_02186 or HCH_03408 or HCH_05299 or HCH_04754 | -
Hexanoyl-CoA:acetyl-CoA C-acyltransferase | CoA + 3-oxooctanoyl-CoA ⇌ acetyl-CoA(4-) + hexanoyl-CoA | intracellular | 2.3.1.155, 2.3.1.16, 2.3.1.9 | HCH_04754 | -
Octanoyl-CoA:acetyl-CoA C-acyltransferase | CoA + 3-oxodecanoyl-CoA ⇌ acetyl-CoA(4-) + octanoyl-CoA(4-) | intracellular | 2.3.1.155, 2.3.1.16, 2.3.1.9 | HCH_04754 | -
Lauroyl-CoA:acetyl-CoA C-acyltransferase | CoA + 3-oxotetradecanoyl-CoA ⇌ acetyl-CoA(4-) + lauroyl-CoA(4-) | intracellular | 2.3.1.155, 2.3.1.16, 2.3.1.9 | HCH_04754 | -
myristoyl-CoA:acetylCoA C-myristoyltransferase | CoA + 3-oxopalmitoyl-CoA(4-) ⇌ acetyl-CoA(4-) + myristoyl-CoA(4-) | intracellular | 2.3.1.155, 2.3.1.16, 2.3.1.9 | HCH_04754 | -
Acetyl-CoA:acetyl-CoA C-acetyltransferase | CoA + acetoacetyl-CoA(4-) ⇌ 2 acetyl-CoA(4-) | intracellular | 2.3.1.16, 2.3.1.9 | HCH_01365 or HCH_02186 or HCH_03408 or HCH_05299 | -
Tetradecanoyl-CoA:(acceptor) 2,3-oxidoreductase | H(+) + myristoyl-CoA(4-) + FAD ⇌ H(+) + FADH2 + trans-tetradec-2-enoyl-CoA | intracellular | 1.3.3.6, 1.3.8.7, 1.3.8.8, 1.3.8.9, 1.3.99.-, 1.3.99.13, 1.3.99.3 | HCH_04437 or HCH_01061 or HCH_02846 or HCH_05789 | -
Lauroyl-CoA:(acceptor) 2,3-oxidoreductase | H(+) + lauroyl-CoA(4-) + FAD ⇌ H(+) + FADH2 + trans-dodec-2-enoyl-CoA(4-) | intracellular | 1.3.3.6, 1.3.8.7, 1.3.8.8, 1.3.99.-, 1.3.99.13, 1.3.99.3 | HCH_04437 or HCH_01061 or HCH_02846 or HCH_05789 | -
Octanoyl-CoA:oxygen 2-oxidoreductase | H(+) + octanoyl-CoA(4-) + FAD ⇌ H(+) + FADH2 + trans-oct-2-enoyl-CoA | intracellular | 1.3.3.6, 1.3.8.7, 1.3.8.8, 1.3.99.-, 1.3.99.13, 1.3.99.3 | HCH_04437 or HCH_01061 or HCH_02846 or HCH_05789 | -
Hexanoyl-CoA:(acceptor) 2,3-oxidoreductase | H(+) + FADH2 + trans-hex-2-enoyl-CoA ⇌ H(+) + hexanoyl-CoA + FAD | intracellular | 1.3.3.6, 1.3.8.1, 1.3.8.7, 1.3.8.8, 1.3.99.-, 1.3.99.13, 1.3.99.2, 1.3.99.3 | HCH_04437 or HCH_01061 or HCH_02846 or HCH_05789 | -
Butanoyl-CoA:oxygen 2-oxidoreductase | H(+) + crotonoyl-CoA(4-) + FADH2 ⇌ H(+) + butanoyl-CoA + FAD | intracellular | 1.3.3.6, 1.3.8.1, 1.3.8.7, 1.3.99.-, 1.3.99.2, 1.3.99.3 | HCH_04437 or HCH_01061 or HCH_02846 or HCH_05789 | -
cis,cis-3,6-Dodecadienoyl-CoA delta3-cis-delta2-trans-isomerase | trans,cis-Lauro-2,6-dienoyl-CoA ⇌ cis,cis-3,6-Dodecadienoyl-CoA | intracellular | 5.3.3.8 | HCH_02185 or HCH_03409 or HCH_04756 | -
Glutaryl-CoA:(acceptor) 2,3-oxidoreductase (decarboxylating) | H(+) + CO(2) + crotonoyl-CoA(4-) + FADH2 ⇌ 2 H(+) + glutaryl-CoA(5-) + FAD | intracellular | 1.3.8.6, 1.3.99.7 | HCH_06122 | -
Palmitate:CoA ligase (AMP-forming) | diphosphate(3-) + AMP + palmitoyl-CoA ⇌ palmitate + CoA + ATP | intracellular | 6.2.1.12, 6.2.1.3 | HCH_02646 or HCH_04499 or HCH_04890 or MetaCyc_GHAL_2546_MONOMER or MetaCyc_GHAL_4633_MONOMER | -

Genes: HCH_04437, HCH_01061, HCH_02846, HCH_05789, HCH_02185, HCH_03409, HCH_04756, HCH_03438, HCH_01573, HCH_05047, MetaCyc_GHAL_618_MONOMER, MetaCyc_GHAL_2407_MONOMER, MetaCyc_GHAL_3777_MONOMER, MetaCyc_GHAL_4861_MONOMER, MetaCyc_GHAL_5543_MONOMER, HCH_01365, HCH_02186, HCH_03408, HCH_05299, HCH_04754, HCH_04734, HCH_00777, HCH_01446, HCH_05054, MetaCyc_GHAL_4868_MONOMER, MetaCyc_GHAL_6120_MONOMER, HCH_06122, HCH_01490, HCH_01852, HCH_03162, MetaCyc_GHAL_705_MONOMER, MetaCyc_GHAL_974_MONOMER, MetaCyc_GHAL_1428_MONOMER, MetaCyc_GHAL_1780_MONOMER, MetaCyc_GHAL_2106_MONOMER, MetaCyc_GHAL_3037_MONOMER, MetaCyc_GHAL_6093_MONOMER, MetaCyc_GHAL_6121_MONOMER, HCH_02646, HCH_04499, HCH_04890, MetaCyc_GHAL_2546_MONOMER, MetaCyc_GHAL_4633_MONOMER